One subsystem of Annotated_Hydrocow_Kbase (AzizBenA/iABA974_SoF1_GEM), a genome-scale metabolic model of an organism or community that the file does not name: 16 reactions and 20 genes.
The model file names no subsystems; reactions are grouped by the subsystem or pathway that their identifiers have in BiGG, VMH, KEGG or MetaCyc, so a group may be only a fragment of its pathway.

1. acetyl-CoA:L-serine O-acetyltransferase, EC 2.3.1.30
   Acetyl-CoA + L-Serine → CoA + O-Acetyl-L-serine  (cytosol)
   Genes: Annotated_genome.CDS.1370 and Annotated_genome.CDS.2229

2. O3-acetyl-L-serine:hydrogen-sulfide 2-amino-2-carboxyethyltransferase, EC 2.5.1.65, 2.5.1.47
   H2S + O-Acetyl-L-serine → Acetate + L-Cysteine  (cytosol)
   Genes: Annotated_genome.CDS.4363

3. L-Cysteine:2-oxoglutarate aminotransferase, EC 2.6.1.1, 2.6.1.3
   2-Oxoglutarate + L-Cysteine ⇌ L-Glutamate + Mercaptopyruvate  (cytosol)
   Genes: Annotated_genome.CDS.1639 and Annotated_genome.CDS.3442 and Annotated_genome.CDS.2047 and Annotated_genome.CDS.2886 and Annotated_genome.CDS.484 and Annotated_genome.CDS.427 and Annotated_genome.CDS.816

4. L-Cysteate:2-oxoglutarate aminotransferase, EC 2.6.1.1
   2-Oxoglutarate + L-Cysteate ⇌ L-Glutamate + 3-Sulfopyruvate  (cytosol)
   Genes: Annotated_genome.CDS.1639 and Annotated_genome.CDS.3442 and Annotated_genome.CDS.2047 and Annotated_genome.CDS.2886 and Annotated_genome.CDS.484 and Annotated_genome.CDS.427 and Annotated_genome.CDS.816

5. O-Succinyl-L-homoserine succinate-lyase (adding cysteine), EC 2.5.1.48, 4.2.99.9
   L-Cysteine + O-Succinyl-L-homoserine → Succinate + H+ + (2R)-2-azaniumyl-4-{[(2R)-2-azaniumyl-2-carboxylatoethyl]sulfanyl}butanoate  (cytosol)
   Genes: Annotated_genome.CDS.3140 and Annotated_genome.CDS.3141 and Annotated_genome.CDS.4337

6. O4-succinyl-L-homoserine:hydrogen sulfide S-(3-amino-3-carboxypropyl)transferase, EC 2.5.1.48, 2.5.1.-
   H2S + O-Succinyl-L-homoserine → Succinate + Homocysteine  (cytosol)
   Genes: Annotated_genome.CDS.3140 and Annotated_genome.CDS.3141 and Annotated_genome.CDS.4337

7. 5-Methyltetrahydrofolate:L-homocysteine S-methyltransferase, EC 2.1.1.13
   Homocysteine + 5-Methyltetrahydrofolate ⇌ L-Methionine + Tetrahydrofolate  (cytosol)
   Genes: Annotated_genome.CDS.1170

8. ATP:L-methionine S-adenosyltransferase, EC 2.5.1.6
   H2O + ATP + L-Methionine → Phosphate + PPi + S-Adenosyl-L-methionine + H+  (cytosol)
   Genes: Annotated_genome.CDS.666

9. L-methionine:oxidized-thioredoxin S-oxidoreductase, EC 1.8.4.13, 1.8.4.14
   H2O + L-Methionine + trdox ⇌ L-Methionine S-oxide + trdrd  (cytosol)
   Genes: Annotated_genome.CDS.4012

10. O-acetyl-L-homoserine acetate-lyase (L-homocysteine forming)
   H2S2O3 + O-Acetyl-L-homoserine + trdrd → Acetate + H+ + Sulfite + Homocysteine + trdox  (cytosol)
   Genes: Annotated_genome.CDS.3140 and Annotated_genome.CDS.3141 and Annotated_genome.CDS.4337

11. S-Adenosyl-L-homocysteine homocysteinylribohydrolase, EC 3.2.2.9
   H2O + S-Adenosyl-homocysteine ⇌ Adenine + S-Ribosylhomocysteine  (cytosol)
   Genes: Annotated_genome.CDS.1829

12. Methylthioadenosine methylthioribohydrolase, EC 3.2.2.9, 3.2.2.16
   H2O + 5-Methylthioadenosine ⇌ Adenine + 5-Methylthio-D-ribose  (cytosol)
   Genes: Annotated_genome.CDS.1829

13. Acetyl-CoA:L-homoserine O-acetyltransferase, EC 2.3.1.31
   Acetyl-CoA + L-Homoserine → CoA + O-Acetyl-L-homoserine  (cytosol)
   Genes: Annotated_genome.CDS.332

14. O-acetyl-L-homoserine:hydrogen sulfide S-(3-amino-3-carboxypropyl)transferase, EC 4.2.99.10, 2.5.1.49
   H2S + O-Acetyl-L-homoserine → Acetate + Homocysteine  (cytosol)
   Genes: Annotated_genome.CDS.3140 and Annotated_genome.CDS.3141 and Annotated_genome.CDS.4337

15. S-Adenosylmethioninamine:putrescine 3-aminopropyltransferase, EC 2.5.1.16
   Putrescine + S-Adenosylmethioninamine → H+ + 5-Methylthioadenosine + Spermidine  (cytosol)
   Genes: Annotated_genome.CDS.2513

16. S-Adenosyl-L-homocysteine hydrolase, EC 3.3.1.1
   H2O + S-Adenosyl-homocysteine → Homocysteine + Adenosine  (cytosol)
   Genes: Annotated_genome.CDS.1204

Subsystem: Cysteine and methionine metabolism